Thiamine metabolism in Treponema pallidum
Subsystem of 160.25 (emmamglass/Bacterial_Pathogens_GENRE_Database), a genome-scale metabolic model of Treponema pallidum. It holds 4 reactions and 3 genes.
The model file names no subsystems; reactions are grouped by the subsystem or pathway that their identifiers have in BiGG, VMH, KEGG or MetaCyc, so a group may be only a fragment of its pathway.
Identifiers like tpa:TP_0824 are KEGG genes, often of other species, which seem to stand in for this genome's matching genes.

reaction | equation | compartment | EC | gene rule | PMID
rxn27845_c: 1-Deoxy-D-Xylulose-5-Phosphate Synthase | Pyruvate + Glyceraldehyde3-phosphate + H+ -> CO2 + 1-deoxy-D-xylulose5-phosphate | cytosol | 2.2.1.7 | tpa:TP_0824 | -
rxn33098_c: Rxnqt-4191.D | Thiamine phosphate + H2O -> Thiamin + Phosphate + H+ | cytosol | 3.1.3.-, 3.1.3.100, 3.1.3.2 | psuu:Psuf_007680 | -
rxn32226_c: Thiamine Pyrophosphokinase | ATP + Thiamin <-> AMP + TPP + H+ | cytosol | 2.7.6.2 | tpa:TP_0518 | -
rxn31790_c: Thiamin Diphosphate Phosphohydrolase | TPP + H2O <-> Phosphate + H+ + Thiamine phosphate | cytosol | 3.6.1.15 | psuu:Psuf_007680 | -